Exchange and demand reactions in Pseudomonas aeruginosa
Subsystem of Pseudomonas_aeruginosa_W25637_SEED_model (liaochen1988/Source_code_for_Pseudomonas_Metabolomics_Paper), a genome-scale metabolic model of Pseudomonas aeruginosa. It holds 93 reactions.

Boundary reactions, extracellular_0, both ways: H+; Fumarate; Urea; Succinate; L-methionine R-oxide; Pb; Glycine; PPi; Salicin; L-Proline; Na+; Cd2+; Cbl; L-Lysine; Cadaverine; GLUM; D-Fructose; H2O; L-Glutamate; Ubiquinone-8; Ubiquinol-8; Cu2+; Glycerol-3-phosphate; D-Mannitol; (R)-3-Hydroxybutanoate; NH3; L-Arginine; Ornithine; hexanesulfonate; Malonate; Maltose; Nicotinamide ribonucleotide; Glycerol; GABA; L-Methionine; Zn2+; Palmitate; L-Histidine; Sucrose; ethanesulfonate; Dulcose; Taurine; D-Serine; Spermidine; L-Serine; D-Methionine; N-Acetyl-D-glucosamine; L-Alanine; Ursin; Putrescine; XAN; Allantoin; Sorbitol; D-Alanine; Cytosine; Mg; K+; D-Mannose; Thiamin; L-Lactate; Isethionate; butanesulfonate; Phosphate; L-Tryptophan; Sulfate; fe3; Myristic acid; Mn2+; Co2+; L-Methionine S-oxide; Hg2+; Aminoethanol; L-Cysteate; D-Glucose; MOPS; TRHL; HYXN; Sulfoacetate; H2S2O3; L-Tyrosine; O2; Choline; methanesulfonate; Uracil; ocdca; L-Phenylalanine; L-Malate; CO2; 4-Hydroxy-benzylalcohol; Cl-; Ca2+.
Boundary reactions, cytosol_0, both ways: glycogen(n-1); Biomass.